One subsystem of filtered-Reactions.tbl (DriesClose/Validation-PaRMMoSaHN), a genome-scale metabolic model of an organism or community that the file does not name: 15 reactions and 9 genes.

reaction | equation | compartment | EC | gene rule | PMID
cellobiose glucohydrolase | H2O + CELB → 2 beta-D-Glucose | cytosol | 3.2.1.21 | HFBJIN_19315 or HFBJIN_19500 or HFBJIN_20565 or HFBJIN_23005 or HFBJIN_23210 or HFBJIN_23570 or HFBJIN_23730 or HFBJIN_24620 or HFBJIN_25475 | -
cellobiose glucohydrolase | H2O + CELB → 2 D-Glucose | cytosol | 3.2.1.21 | HFBJIN_19315 or HFBJIN_19500 or HFBJIN_20565 or HFBJIN_23005 or HFBJIN_23210 or HFBJIN_23570 or HFBJIN_23730 or HFBJIN_24620 or HFBJIN_25475 | -
beta-glucosidase (methyl-alpha-D-glucoside) | H2O + alpha-Methyl-D-glucoside ⇌ D-Glucose + Methanol | cytosol | 3.2.1.21 | HFBJIN_19315 or HFBJIN_19500 or HFBJIN_20565 or HFBJIN_23005 or HFBJIN_23210 or HFBJIN_23570 or HFBJIN_23730 or HFBJIN_24620 or HFBJIN_25475 | -
beta-glucosidase | H2O + beta-Methylglucoside ⇌ D-Glucose + Methanol | cytosol | 3.2.1.21 | HFBJIN_19315 or HFBJIN_19500 or HFBJIN_20565 or HFBJIN_23005 or HFBJIN_23210 or HFBJIN_23570 or HFBJIN_23730 or HFBJIN_24620 or HFBJIN_25475 | -
beta-D-Glucosyl-2-coumarinate glucohydrolase | H2O + beta-D-Glucosyl-2-coumarinate → D-Glucose + 2-Coumarinate | cytosol | 3.2.1.21 | HFBJIN_19315 or HFBJIN_19500 or HFBJIN_20565 or HFBJIN_23005 or HFBJIN_23210 or HFBJIN_23570 or HFBJIN_23730 or HFBJIN_24620 or HFBJIN_25475 | -
D-Glucoside glucohydrolase | H2O + D-Glucoside → D-Glucose + ROH | cytosol | 3.2.1.21 | HFBJIN_19315 or HFBJIN_19500 or HFBJIN_20565 or HFBJIN_23005 or HFBJIN_23210 or HFBJIN_23570 or HFBJIN_23730 or HFBJIN_24620 or HFBJIN_25475 | -
Cyanoglycoside glucohydrolase | H2O + Cyanoglycoside → D-Glucose + Cyanohydrin | cytosol | 3.2.1.21 | HFBJIN_19315 or HFBJIN_19500 or HFBJIN_20565 or HFBJIN_23005 or HFBJIN_23210 or HFBJIN_23570 or HFBJIN_23730 or HFBJIN_24620 or HFBJIN_25475 | -
cellobiose glucohydrolase | H2O + beta-Cellobiose → 2 beta-D-Glucose | cytosol | 3.2.1.21 | HFBJIN_19315 or HFBJIN_19500 or HFBJIN_20565 or HFBJIN_23005 or HFBJIN_23210 or HFBJIN_23570 or HFBJIN_23730 or HFBJIN_24620 or HFBJIN_25475 | -
cellobiose glucohydrolase | H2O + alpha-Cellobiose → 2 ALPHA-D-GLUCOSE | cytosol | 3.2.1.21 | HFBJIN_19315 or HFBJIN_19500 or HFBJIN_20565 or HFBJIN_23005 or HFBJIN_23210 or HFBJIN_23570 or HFBJIN_23730 or HFBJIN_24620 or HFBJIN_25475 | -
Cyanoglycoside glucohydrolase | H2O + Cyanoglycoside → beta-D-Glucose + Cyanohydrin | cytosol | 3.2.1.21 | HFBJIN_19315 or HFBJIN_19500 or HFBJIN_20565 or HFBJIN_23005 or HFBJIN_23210 or HFBJIN_23570 or HFBJIN_23730 or HFBJIN_24620 or HFBJIN_25475 | -
Cyanoglycoside glucohydrolase | H2O + Cyanoglycoside → Cyanohydrin + ALPHA-D-GLUCOSE | cytosol | 3.2.1.21 | HFBJIN_19315 or HFBJIN_19500 or HFBJIN_20565 or HFBJIN_23005 or HFBJIN_23210 or HFBJIN_23570 or HFBJIN_23730 or HFBJIN_24620 or HFBJIN_25475 | -
beta-D-Glucosyl-2-coumarinate glucohydrolase | H2O + beta-D-Glucosyl-2-coumarinate → beta-D-Glucose + 2-Coumarinate | cytosol | 3.2.1.21 | HFBJIN_19315 or HFBJIN_19500 or HFBJIN_20565 or HFBJIN_23005 or HFBJIN_23210 or HFBJIN_23570 or HFBJIN_23730 or HFBJIN_24620 or HFBJIN_25475 | -
beta-D-Glucosyl-2-coumarinate glucohydrolase | H2O + beta-D-Glucosyl-2-coumarinate → 2-Coumarinate + ALPHA-D-GLUCOSE | cytosol | 3.2.1.21 | HFBJIN_19315 or HFBJIN_19500 or HFBJIN_20565 or HFBJIN_23005 or HFBJIN_23210 or HFBJIN_23570 or HFBJIN_23730 or HFBJIN_24620 or HFBJIN_25475 | -
1,4-beta-D-Glucan glucohydrolase | H2O + Cellulose → beta-D-Glucose | cytosol | 3.2.1.21 | HFBJIN_19315 or HFBJIN_19500 or HFBJIN_20565 or HFBJIN_23005 or HFBJIN_23210 or HFBJIN_23570 or HFBJIN_23730 or HFBJIN_24620 or HFBJIN_25475 | -
Extracellular cellulose degradation | 499 H2O + Cellulose-e0 → 500 D-Glucose | extracellular space | 3.2.1.21 | HFBJIN_19315 or HFBJIN_19500 or HFBJIN_20565 or HFBJIN_23005 or HFBJIN_23210 or HFBJIN_23570 or HFBJIN_23730 or HFBJIN_24620 or HFBJIN_25475 | -

Genes: HFBJIN_19315, HFBJIN_19500, HFBJIN_20565, HFBJIN_23005, HFBJIN_23210, HFBJIN_23570, HFBJIN_23730, HFBJIN_24620, HFBJIN_25475

Subsystem: alpha-tomatine degradation